Model Exported from COBRA Toolbox (emilpaulitz/PCM): Lightreactions (part 70 of 70)
Organism: an organism or community that the file does not name
7 reactions and 125 genes.

- Oxidized ferredoxin + Photon + Reduced plastocyanin => Reduced ferredoxin + Oxidized plastocyanin in the chloroplast. photosystem I (EC 1.97.1.12), encoded by (ATTanz_1_CG10570 and ATTanz_1_CG10610 and ATTanz_1_1G17210 and ATTanz_1_1G36970 and ATTanz_1_1G37900 and ATTanz_1_1G49860 and ATTanz_1_2G46000 and ATTanz_1_3G25270 and ATTanz_1_4G13050 and ATTanz_1_4G19800 and ATTanz_1_4G36010 and ATTanz_1_5G63450 and AtCg00510 and AtCg00630 and AtCg01060) or (ATTanz_1_CG10560 and ATTanz_1_CG10620 and ATTanz_1_1G17210 and ATTanz_1_1G36970 and ATTanz_1_1G37900 and ATTanz_1_1G49860 and ATTanz_1_2G46000 and ATTanz_1_3G25270 and ATTanz_1_4G13050 and ATTanz_1_4G19800 and ATTanz_1_4G36010 and ATTanz_1_5G63450 and AtCg00510 and AtCg00630 and AtCg01060) or (ATTanz_1_CG10560 and ATTanz_1_CG10570 and ATTanz_1_1G17210 and ATTanz_1_1G36970 and ATTanz_1_1G37900 and ATTanz_1_1G49860 and ATTanz_1_2G46000 and ATTanz_1_3G25270 and ATTanz_1_4G13050 and ATTanz_1_4G19800 and ATTanz_1_4G36010 and ATTanz_1_5G63450 and AtCg00510 and AtCg00630 and AtCg01060) or (ATTanz_1_CG10610 and ATTanz_1_CG10620 and ATTanz_1_1G17210 and ATTanz_1_1G36970 and ATTanz_1_1G37900 and ATTanz_1_1G47350 and ATTanz_1_1G49860 and ATTanz_1_2G46000 and ATTanz_1_4G13050 and ATTanz_1_4G19800 and ATTanz_1_4G36010 and ATTanz_1_5G63450 and AtCg00510 and AtCg00630 and AtCg01060) or (ATTanz_1_CG10570 and ATTanz_1_CG10610 and ATTanz_1_1G17210 and ATTanz_1_1G36970 and ATTanz_1_1G37900 and ATTanz_1_1G47350 and ATTanz_1_1G49860 and ATTanz_1_2G46000 and ATTanz_1_4G13050 and ATTanz_1_4G19800 and ATTanz_1_4G36010 and ATTanz_1_5G63450 and AtCg00510 and AtCg00630 and AtCg01060) or (ATTanz_1_CG10560 and ATTanz_1_CG10620 and ATTanz_1_1G17210 and ATTanz_1_1G36970 and ATTanz_1_1G37900 and ATTanz_1_1G47350 and ATTanz_1_1G49860 and ATTanz_1_2G46000 and ATTanz_1_4G13050 and ATTanz_1_4G19800 and ATTanz_1_4G36010 and ATTanz_1_5G63450 and AtCg00510 and AtCg00630 and AtCg01060) or (ATTanz_1_CG10560 and ATTanz_1_CG10570 and ATTanz_1_1G17210 and ATTanz_1_1G36970 and ATTanz_1_1G37900 and ATTanz_1_1G47350 and ATTanz_1_1G49860 and ATTanz_1_2G46000 and ATTanz_1_4G13050 and ATTanz_1_4G19800 and ATTanz_1_4G36010 and ATTanz_1_5G63450 and AtCg00510 and AtCg00630 and AtCg01060) or (ATTanz_1_CG10610 and ATTanz_1_CG10620 and ATTanz_1_1G17210 and ATTanz_1_1G36970 and ATTanz_1_1G37900 and ATTanz_1_1G49860 and ATTanz_1_2G20400 and ATTanz_1_2G46000 and ATTanz_1_3G25270 and ATTanz_1_4G13050 and ATTanz_1_4G19800 and ATTanz_1_5G63450 and AtCg00510 and AtCg00630 and AtCg01060) or (ATTanz_1_CG10570 and ATTanz_1_CG10610 and ATTanz_1_1G17210 and ATTanz_1_1G36970 and ATTanz_1_1G37900 and ATTanz_1_1G49860 and ATTanz_1_2G20400 and ATTanz_1_2G46000 and ATTanz_1_3G25270 and ATTanz_1_4G13050 and ATTanz_1_4G19800 and ATTanz_1_5G63450 and AtCg00510 and AtCg00630 and AtCg01060) or (ATTanz_1_CG10560 and ATTanz_1_CG10620 and ATTanz_1_1G17210 and ATTanz_1_1G36970 and ATTanz_1_1G37900 and ATTanz_1_1G49860 and ATTanz_1_2G20400 and ATTanz_1_2G46000 and ATTanz_1_3G25270 and ATTanz_1_4G13050 and ATTanz_1_4G19800 and ATTanz_1_5G63450 and AtCg00510 and AtCg00630 and AtCg01060) or (ATTanz_1_CG10560 and ATTanz_1_CG10570 and ATTanz_1_1G17210 and ATTanz_1_1G36970 and ATTanz_1_1G37900 and ATTanz_1_1G49860 and ATTanz_1_2G20400 and ATTanz_1_2G46000 and ATTanz_1_3G25270 and ATTanz_1_4G13050 and ATTanz_1_4G19800 and ATTanz_1_5G63450 and AtCg00510 and AtCg00630 and AtCg01060) or (ATTanz_1_CG10610 and ATTanz_1_CG10620 and ATTanz_1_1G12020 and ATTanz_1_1G17210 and ATTanz_1_1G36970 and ATTanz_1_1G37900 and ATTanz_1_1G49860 and ATTanz_1_2G46000 and ATTanz_1_3G25270 and ATTanz_1_4G19800 and ATTanz_1_4G36010 and ATTanz_1_5G63450 and AtCg00510 and AtCg00630 and AtCg01060) or (ATTanz_1_CG10570 and ATTanz_1_CG10610 and ATTanz_1_1G12020 and ATTanz_1_1G17210 and ATTanz_1_1G36970 and ATTanz_1_1G37900 and ATTanz_1_1G49860 and ATTanz_1_2G46000 and ATTanz_1_3G25270 and ATTanz_1_4G19800 and ATTanz_1_4G36010 and ATTanz_1_5G63450 and AtCg00510 and AtCg00630 and AtCg01060) or (ATTanz_1_CG10560 and ATTanz_1_CG10620 and ATTanz_1_1G12020 and ATTanz_1_1G17210 and ATTanz_1_1G36970 and ATTanz_1_1G37900 and ATTanz_1_1G49860 and ATTanz_1_2G46000 and ATTanz_1_3G25270 and ATTanz_1_4G19800 and ATTanz_1_4G36010 and ATTanz_1_5G63450 and AtCg00510 and AtCg00630 and AtCg01060) or (ATTanz_1_CG10560 and ATTanz_1_CG10570 and ATTanz_1_1G12020 and ATTanz_1_1G17210 and ATTanz_1_1G36970 and ATTanz_1_1G37900 and ATTanz_1_1G49860 and ATTanz_1_2G46000 and ATTanz_1_3G25270 and ATTanz_1_4G19800 and ATTanz_1_4G36010 and ATTanz_1_5G63450 and AtCg00510 and AtCg00630 and AtCg01060) or (ATTanz_1_CG10610 and ATTanz_1_CG10620 and ATTanz_1_1G17210 and ATTanz_1_1G36970 and ATTanz_1_1G37900 and ATTanz_1_1G47350 and ATTanz_1_1G49860 and ATTanz_1_2G20400 and ATTanz_1_2G46000 and ATTanz_1_4G13050 and ATTanz_1_4G19800 and ATTanz_1_5G63450 and AtCg00510 and AtCg00630 and AtCg01060) or (ATTanz_1_CG10570 and ATTanz_1_CG10610 and ATTanz_1_1G17210 and ATTanz_1_1G36970 and ATTanz_1_1G37900 and ATTanz_1_1G47350 and ATTanz_1_1G49860 and ATTanz_1_2G20400 and ATTanz_1_2G46000 and ATTanz_1_4G13050 and ATTanz_1_4G19800 and ATTanz_1_5G63450 and AtCg00510 and AtCg00630 and AtCg01060) or (ATTanz_1_CG10560 and ATTanz_1_CG10620 and ATTanz_1_1G17210 and ATTanz_1_1G36970 and ATTanz_1_1G37900 and ATTanz_1_1G47350 and ATTanz_1_1G49860 and ATTanz_1_2G20400 and ATTanz_1_2G46000 and ATTanz_1_4G13050 and ATTanz_1_4G19800 and ATTanz_1_5G63450 and AtCg00510 and AtCg00630 and AtCg01060) or (ATTanz_1_CG10560 and ATTanz_1_CG10570 and ATTanz_1_1G17210 and ATTanz_1_1G36970 and ATTanz_1_1G37900 and ATTanz_1_1G47350 and ATTanz_1_1G49860 and ATTanz_1_2G20400 and ATTanz_1_2G46000 and ATTanz_1_4G13050 and ATTanz_1_4G19800 and ATTanz_1_5G63450 and AtCg00510 and AtCg00630 and AtCg01060) or (ATTanz_1_CG10610 and ATTanz_1_CG10620 and ATTanz_1_1G12020 and ATTanz_1_1G17210 and ATTanz_1_1G36970 and ATTanz_1_1G37900 and ATTanz_1_1G47350 and ATTanz_1_1G49860 and ATTanz_1_2G46000 and ATTanz_1_4G19800 and ATTanz_1_4G36010 and ATTanz_1_5G63450 and AtCg00510 and AtCg00630 and AtCg01060) or (ATTanz_1_CG10570 and ATTanz_1_CG10610 and ATTanz_1_1G12020 and ATTanz_1_1G17210 and ATTanz_1_1G36970 and ATTanz_1_1G37900 and ATTanz_1_1G47350 and ATTanz_1_1G49860 and ATTanz_1_2G46000 and ATTanz_1_4G19800 and ATTanz_1_4G36010 and ATTanz_1_5G63450 and AtCg00510 and AtCg00630 and AtCg01060) or (ATTanz_1_CG10560 and ATTanz_1_CG10620 and ATTanz_1_1G12020 and ATTanz_1_1G17210 and ATTanz_1_1G36970 and ATTanz_1_1G37900 and ATTanz_1_1G47350 and ATTanz_1_1G49860 and ATTanz_1_2G46000 and ATTanz_1_4G19800 and ATTanz_1_4G36010 and ATTanz_1_5G63450 and AtCg00510 and AtCg00630 and AtCg01060) or (ATTanz_1_CG10560 and ATTanz_1_CG10570 and ATTanz_1_1G12020 and ATTanz_1_1G17210 and ATTanz_1_1G36970 and ATTanz_1_1G37900 and ATTanz_1_1G47350 and ATTanz_1_1G49860 and ATTanz_1_2G46000 and ATTanz_1_4G19800 and ATTanz_1_4G36010 and ATTanz_1_5G63450 and AtCg00510 and AtCg00630 and AtCg01060) or (ATTanz_1_CG10610 and ATTanz_1_CG10620 and ATTanz_1_1G12020 and ATTanz_1_1G17210 and ATTanz_1_1G36970 and ATTanz_1_1G37900 and ATTanz_1_1G49860 and ATTanz_1_2G20400 and ATTanz_1_2G46000 and ATTanz_1_3G25270 and ATTanz_1_4G19800 and ATTanz_1_5G63450 and AtCg00510 and AtCg00630 and AtCg01060) or (ATTanz_1_CG10570 and ATTanz_1_CG10610 and ATTanz_1_1G12020 and ATTanz_1_1G17210 and ATTanz_1_1G36970 and ATTanz_1_1G37900 and ATTanz_1_1G49860 and ATTanz_1_2G20400 and ATTanz_1_2G46000 and ATTanz_1_3G25270 and ATTanz_1_4G19800 and ATTanz_1_5G63450 and AtCg00510 and AtCg00630 and AtCg01060) or (ATTanz_1_CG10560 and ATTanz_1_CG10620 and ATTanz_1_1G12020 and ATTanz_1_1G17210 and ATTanz_1_1G36970 and ATTanz_1_1G37900 and ATTanz_1_1G49860 and ATTanz_1_2G20400 and ATTanz_1_2G46000 and ATTanz_1_3G25270 and ATTanz_1_4G19800 and ATTanz_1_5G63450 and AtCg00510 and AtCg00630 and AtCg01060) or (ATTanz_1_CG10560 and ATTanz_1_CG10570 and ATTanz_1_1G12020 and ATTanz_1_1G17210 and ATTanz_1_1G36970 and ATTanz_1_1G37900 and ATTanz_1_1G49860 and ATTanz_1_2G20400 and ATTanz_1_2G46000 and ATTanz_1_3G25270 and ATTanz_1_4G19800 and ATTanz_1_5G63450 and AtCg00510 and AtCg00630 and AtCg01060) or (ATTanz_1_CG10610 and ATTanz_1_CG10620 and ATTanz_1_1G12020 and ATTanz_1_1G17210 and ATTanz_1_1G36970 and ATTanz_1_1G37900 and ATTanz_1_1G47350 and ATTanz_1_1G49860 and ATTanz_1_2G20400 and ATTanz_1_2G46000 and ATTanz_1_4G19800 and ATTanz_1_5G63450 and AtCg00510 and AtCg00630 and AtCg01060) or (ATTanz_1_CG10570 and ATTanz_1_CG10610 and ATTanz_1_1G12020 and ATTanz_1_1G17210 and ATTanz_1_1G36970 and ATTanz_1_1G37900 and ATTanz_1_1G47350 and ATTanz_1_1G49860 and ATTanz_1_2G20400 and ATTanz_1_2G46000 and ATTanz_1_4G19800 and ATTanz_1_5G63450 and AtCg00510 and AtCg00630 and AtCg01060) or (ATTanz_1_CG10560 and ATTanz_1_CG10620 and ATTanz_1_1G12020 and ATTanz_1_1G17210 and ATTanz_1_1G36970 and ATTanz_1_1G37900 and ATTanz_1_1G47350 and ATTanz_1_1G49860 and ATTanz_1_2G20400 and ATTanz_1_2G46000 and ATTanz_1_4G19800 and ATTanz_1_5G63450 and AtCg00510 and AtCg00630 and AtCg01060) or (ATTanz_1_CG10560 and ATTanz_1_CG10570 and ATTanz_1_1G12020 and ATTanz_1_1G17210 and ATTanz_1_1G36970 and ATTanz_1_1G37900 and ATTanz_1_1G47350 and ATTanz_1_1G49860 and ATTanz_1_2G20400 and ATTanz_1_2G46000 and ATTanz_1_4G19800 and ATTanz_1_5G63450 and AtCg00510 and AtCg00630 and AtCg01060) or (ATTanz_1_CG10610 and ATTanz_1_CG10620 and ATTanz_1_1G17210 and ATTanz_1_1G36970 and ATTanz_1_1G37900 and ATTanz_1_1G49860 and ATTanz_1_2G46000 and ATTanz_1_3G25270 and ATTanz_1_4G13050 and ATTanz_1_4G19800 and ATTanz_1_4G36010 and ATTanz_1_5G63450 and AtCg00510 and AtCg00630 and AtCg01060).
- NADP+ + H+, proton + 2 Reduced ferredoxin <=> NADPH + 2 Oxidized ferredoxin in the chloroplast. Ferredoxin:NADP+ oxidoreductase (EC 1.18.1.2), encoded by ATTanz_1_1G28400 and ATTanz_1_5G65680.
- 6 H+, proton [chloroplast] + 2 Reduced ferredoxin [chloroplast] + Plastoquinone-9 [chloroplast] => 2 Oxidized ferredoxin [chloroplast] + Plastoquinol-9 [chloroplast] + 4 H+, proton [thylakoidLumen]. ferredoxin---quinone oxidoreductase (H+-translocating); NDH-1L complex; 7.1.1.10 (EC 7.1.1.-), encoded by ATTanz_1_5G57800 or ATTanz_1_5G43860 or ATTanz_1_5G20890 or ATTanz_1_4G46770 or ATTanz_1_4G45020 or ATTanz_1_3G25390 or ATTanz_1_3G10500 or ATTanz_1_2G38620 or ATTanz_1_1G66730 or ATTanz_1_1G62830 or ATTanz_1_1G27270 or ATTanz_1_1G24700 or ATTanz_1_1G22880 or ATTanz_1_CG12130 or ATTanz_1_CG12120 or ATTanz_1_CG12080 or ATTanz_1_CG12070 or ATTanz_1_CG12060 or ATTanz_1_CG12020 or ATTanz_1_CG12010 or ATTanz_1_CG12000 or ATTanz_1_CG11940 or ATTanz_1_CG11930 or ATTanz_1_CG11760 or ATTanz_1_CG10850 or ATTanz_1_CG10840 or ATTanz_1_CG10830 or ATTanz_1_CG10760 or ATTanz_1_CG10750 or ATTanz_1_CG10740 or ATTanz_1_CG10650 or ATTanz_1_CG10640 or ATTanz_1_CG10630 or ATTanz_1_CG12140. 10.7554/eLife.49305